AGORA2 Escherichia coli TW11681: Ubiquinone and other terpenoid-quinone biosynthesis
Organism: Escherichia coli TW11681
28 reactions and 17 genes.

1. oxidoreductase (2OMMBOX), EC 1.14.13.-
   2-Octaprenyl-3-methyl-6-methoxy-1,4-benzoquinone + NADPH + O2 → H2O + NADP+ + 2-Octaprenyl-3-methyl-5-hydroxy-6-methoxy-1,4-benzoquinone  (cytosol)
   Genes: 913088.3.1177_16.peg
   MetaNetX MNXR60025

2. 3-demethylubiquinone-9 3-o-methyltransferase (DMQMT2), EC 2.1.1.64
   S-Adenosyl-L-methionine + 2-Octaprenyl-3-methyl-5-hydroxy-6-methoxy-1,4-benzoquinone ⇌ S-Adenosyl-L-homocysteine + Ubiquinone-8  (cytosol)
   Genes: 913088.3.415_11.peg or 913088.3.415_11.peg
   MetaNetX MNXR85363

3. S-adenosylmethione,2-demthylmenaquinone methyltransferase (menaquinone 7) (AMMQT72)
   S-Adenosyl-L-homocysteine + Menaquinol 7 + NADP+ → 2-Demethylmenaquinone 7 + S-Adenosyl-L-methionine + NADPH  (cytosol)
   MetaNetX MNXR93929

4. 1,4-dihydroxy-2-naphthoate polyprenyltransferase (DHNAOT7), EC 2.5.1.74
   2-Demethylmenaquinone 7 + CO2 + NADH + Diphosphate → 1,4-Dihydroxy-2-naphthoate + all-trans-Heptaprenyl diphosphate + NAD+  (cytosol)
   MetaNetX MNXR79883

5. 1,4-dihydroxy-2-naphthoate octaprenyltransferase (DHNAOT)
   1,4-Dihydroxy-2-naphthoate + all-trans-Octaprenyl diphosphate → 2-Demethylmenaquinone 8 + CO2 + H+ + Diphosphate  (cytosol)
   Genes: 913088.3.3192.peg

6. S-adenosylmethione:2-demthylmenaquinone methyltransferase (menaquinone 8) (AMMQT8r)
   2-Demethylmenaquinone 8 + S-Adenosyl-L-methionine ⇌ S-Adenosyl-L-homocysteine + H+ + Menaquinone 8  (cytosol)
   Genes: 913088.3.815.peg
   MetaNetX MNXR68360

7. 1,4-dihydroxy-2-naphthoate octaprenyltransferase (DHNAOT4), EC 2.5.1.74
   1,4-Dihydroxy-2-naphthoate + H+ + all-trans-Octaprenyl diphosphate → 2-Demethylmenaquinol 8 + CO2 + Diphosphate  (cytosol)
   MetaNetX MNXR55224

8. S-adenosylmethione:2-demthylmenaquinole methyltransferase (menaquinone 8) (AMMQLT8), EC 2.1.1.163
   2-Demethylmenaquinol 8 + S-Adenosyl-L-methionine → S-Adenosyl-L-homocysteine + H+ + Menaquinol 8  (cytosol)
   MetaNetX MNXR710

9. 3-Dimethylubiquinonol 3-methyltransferase (DMQMT), EC 2.1.1.64
   2-Octaprenyl-3-methyl-5-hydroxy-6-methoxy-1,4-benzoquinol + S-Adenosyl-L-methionine → S-Adenosyl-L-homocysteine + H+ + Ubiquinol-8  (cytosol)
   MetaNetX MNXR1632

10. 2-octaprenyl-6-hydroxyphenol methylase (OHPHM), EC 2.1.1.222, 2.1.1.64
   2-Octaprenyl-6-hydroxyphenol + S-Adenosyl-L-methionine → 2-Octaprenyl-6-methoxyphenol + S-Adenosyl-L-homocysteine + H+  (cytosol)
   Genes: 913088.3.415_11.peg or 913088.3.415_11.peg
   MetaNetX MNXR3953

11. 2-octaprenyl-6-methoxyphenol hydroxylase (2OMPHH), EC 1.14.13.-
   2-Octaprenyl-6-methoxyphenol + O2 → 2-Octaprenyl-6-methoxy-1,4-benzoquinone + H2O  (cytosol)
   Genes: 913088.3.1721.peg
   MetaNetX MNXR80794

12. 2-octaprenyl-6-methoxyphenol hydroxylase (anaerobic) (OMPHHX3), EC 1.14.13.-
   2-Octaprenyl-6-methoxyphenol + 2 ATP + 3 H2O + NAD+ → 2-Octaprenyl-6-methoxy-1,4-benzoquinol + 2 ADP + 3 H+ + NADH + 2 phosphate  (cytosol)

13. 2-Octaprenyl-6-methoxy-benzoquinol methylase (OMBZLM), EC 2.1.1.201
   2-Octaprenyl-6-methoxy-1,4-benzoquinol + S-Adenosyl-L-methionine → 2-Octaprenyl-3-methyl-6-methoxy- 1,4-benzoquinol + S-Adenosyl-L-homocysteine + H+  (cytosol)
   MetaNetX MNXR69584

14. 2-Octaprenyl-3-methyl-6-methoxy-1,4-benzoquinol hydroxylase (anaerobic) (OMMBLHX3), EC 1.14.13.-
   2-Octaprenyl-3-methyl-6-methoxy- 1,4-benzoquinol + 2 ATP + 3 H2O + NAD+ → 2-Octaprenyl-3-methyl-5-hydroxy-6-methoxy-1,4-benzoquinol + 2 ADP + 3 H+ + NADH + 2 phosphate  (cytosol)
   MetaNetX MNXR69587

15. Chorismate pyruvate lyase (CHRPL), EC 4.1.3.40
   chorismate → 4-hydroxybenzoate + Pyruvate  (cytosol)
   Genes: 913088.3.4550_1.peg
   MetaNetX MNXR1161

16. Hydroxybenzoate octaprenyltransferase (HBZOPT), EC 2.5.1.39
   4-hydroxybenzoate + all-trans-Octaprenyl diphosphate → 3-Octaprenyl-4-hydroxybenzoate + Diphosphate  (cytosol)
   Genes: 913088.3.4549_4.peg
   MetaNetX MNXR55621

17. Octaprenyl-hydroxybenzoate decarboxylase (OPHBDC), EC 4.1.1.-
   3-Octaprenyl-4-hydroxybenzoate + H+ → 2-Octaprenylphenol + CO2  (cytosol)
   Genes: 913088.3.823_6.peg
   MetaNetX MNXR3978

18. R04987 (NOPHMO), EC 1.14.13.-
   2-Octaprenylphenol + H+ + NADPH + O2 → 2-Octaprenyl-6-hydroxyphenol + H2O + NADP+  (cytosol)
   Genes: 913088.3.1720.peg
   MetaNetX MNXR15867

19. 2-Octaprenylphenol hydroxylase (anaerobic) (OPHHX3)
   2-Octaprenylphenol + 2 ATP + 3 H2O + NAD+ → 2-Octaprenyl-6-hydroxyphenol + 2 ADP + 3 H+ + NADH + 2 phosphate  (cytosol)
   MetaNetX MNXR3981

20. 2 succinyl 6 hydroxy 2 4 cyclohexadiene 1 carboxylate synthase (2S6HCC), EC 4.2.99.20, 2.2.1.9
   2-Oxoglutarate + H+ + Isochorismate ⇌ 2-Succinyl-6-hydroxy-2,4-cyclohexadiene-1-carboxylate + CO2 + Pyruvate  (cytosol)
   MetaNetX MNXR27537

21. O-succinylbenzoate-CoA synthase (SUCBZS), EC 4.2.1.-
   2-Succinyl-6-hydroxy-2,4-cyclohexadiene-1-carboxylate → H2O + o-Succinylbenzoate  (cytosol)
   Genes: 913088.3.1004.peg
   MetaNetX MNXR4945

22. o-succinylbenzoate-CoA ligase (SUCBZL), EC 6.2.1.26
   ATP + CoA + o-Succinylbenzoate → AMP + Diphosphate + O-Succinylbenzoyl-CoA  (cytosol)
   Genes: 913088.3.1005.peg
   MetaNetX MNXR4944

23. 1,4-dihydroxy-2-naphthoyl-CoA synthase (DHNAS)
   H+ + O-Succinylbenzoyl-CoA → 1,4-Dihydroxy-2-naphthoyl-CoA + H2O  (cytosol)
   Genes: ESG_RS0105095

24. 1,4-dihydroxy-2-naphthoyl-CoA hydrolase (NCOAH)
   1,4-Dihydroxy-2-naphthoyl-CoA + H2O → CoA + 1,4-Dihydroxy-2-naphthoate + H+  (cytosol)
   Genes: 913088.3.2280.peg

25. naphthoate synthase (NPHS), EC 4.1.3.36
   O-Succinylbenzoyl-CoA → CoA + 1,4-Dihydroxy-2-naphthoate  (cytosol)
   Genes: 913088.3.1003.peg
   MetaNetX MNXR3857

26. isochorismate synthase (ICHORS), EC 5.4.99.6
   chorismate ⇌ Isochorismate  (cytosol)
   Genes: 913088.3.1000.peg
   MetaNetX MNXR3070

27. 2-succinyl-5-enolpyruvyl-6-hydroxy-3-cyclohexene-1-carboxylic-acid synthase (SEPHCHS), EC 2.2.1.9
   2-Oxoglutarate + H+ + Isochorismate → 2-Succinyl-5-enolpyruvyl-6-hydroxy-3-cyclohexene-1-carboxylate + CO2  (cytosol)
   Genes: 913088.3.1001.peg
   MetaNetX MNXR57284

28. 2-succinyl-6-hydroxy-2,4-cyclohexadiene-1-carboxylate synthase (SHCHCS3), EC 4.2.99.20
   2-Succinyl-5-enolpyruvyl-6-hydroxy-3-cyclohexene-1-carboxylate → 2-Succinyl-6-hydroxy-2,4-cyclohexadiene-1-carboxylate + Pyruvate  (cytosol)
   Genes: 913088.3.1002.peg
   MetaNetX MNXR57288

Genes: 913088.3.1177_16.peg, 913088.3.1721.peg, 913088.3.815.peg, 913088.3.4550_1.peg, 913088.3.3192.peg, ESG_RS0105095, 913088.3.415_11.peg, 913088.3.4549_4.peg, 913088.3.1000.peg, 913088.3.2280.peg, 913088.3.1720.peg, 913088.3.1003.peg, 913088.3.823_6.peg, 913088.3.1001.peg, 913088.3.1002.peg, 913088.3.1005.peg, 913088.3.1004.peg